Pathway: Microbial metabolism in diverse environments - Campylobacter avium
KEGG pathway cavi01120
Organism: Campylobacter avium (Prokaryotes > Bacteria > Campylobacterota > Campylobacter)
Genes are placed on KEGG's reference pathway by orthology. The organism may not use every step.
Class: Pathway map

Pentose phosphate pathway, non-oxidative phase, fructose-6P => ribose-5P (module M00007, complete in this genome):
1. D-Fructose 6-phosphate + D-Glyceraldehyde 3-phosphate <=> D-Erythrose 4-phosphate + D-Xylulose 5-phosphate (R01067, EC 2.2.1.1). Catalysed by transketolase: tkt (CAV_0224).
2. D-Erythrose 4-phosphate + D-Fructose 6-phosphate <=> Sedoheptulose 7-phosphate + D-Glyceraldehyde 3-phosphate. Sedoheptulose 7-phosphate + D-Glyceraldehyde 3-phosphate <=> D-Erythrose 4-phosphate + D-Fructose 6-phosphate (R08575, EC 2.2.1.2). Catalysed by transaldolase: tal (CAV_0118).
3. Sedoheptulose 7-phosphate + D-Glyceraldehyde 3-phosphate <=> D-Ribose 5-phosphate + D-Xylulose 5-phosphate (R01641, EC 2.2.1.1). Catalysed by transketolase: tkt.
4. D-Xylulose 5-phosphate <=> D-Ribulose 5-phosphate. D-Ribulose 5-phosphate <=> D-Xylulose 5-phosphate (R01529, EC 5.1.3.1). Catalysed by ribulose-phosphate 3-epimerase: CAV_0308, rpe (CAV_0434).
5. D-Ribulose 5-phosphate <=> D-Ribose 5-phosphate. D-Ribose 5-phosphate <=> D-Ribulose 5-phosphate (R01056, EC 5.3.1.6). Catalysed by ribose 5-phosphate isomerase B: rpiB (CAV_1262).

Dissimilatory nitrate reduction, nitrate => ammonia (module M00530, complete in this genome):
1. Nitrate => Nitrite. Nitrite + Acceptor + H2O <=> Nitrate + Reduced acceptor (R00798, EC 1.7.99.-). Catalysed by nitrate reductase (cytochrome): napA (CAV_0504); nitrate reductase (cytochrome), electron transfer subunit: napB (CAV_0501). Alternatively: 2 Ferrocytochrome + Nitrate <=> 2 Ferricytochrome + Nitrite + H2O (R03071, EC 1.9.6.1). Catalysed by nitrate reductase (cytochrome): napA.
2. Nitrite <=> Ammonia. Ammonia + 2 H2O + 6 Ferricytochrome c <=> Nitrite + 6 Ferrocytochrome c + 6 H+ (R05712, EC 1.7.2.2). Catalysed by nitrite reductase (cytochrome c-552): nrfA (CAV_0989); cytochrome c nitrite reductase small subunit: nrfH (CAV_0988).

Phosphate acetyltransferase-acetate kinase pathway, acetyl-CoA => acetate (module M00579, complete in this genome):
1. Acetyl-CoA <=> Acetyl phosphate. Acetyl-CoA + Orthophosphate <=> CoA + Acetyl phosphate (R00230, EC 2.3.1.8). Catalysed by phosphate acetyltransferase: pta (CAV_0712).
2. Acetyl phosphate <=> Acetate. ATP + Acetate <=> ADP + Acetyl phosphate (R00315, EC 2.7.2.1). Catalysed by acetate kinase: ackA (CAV_0711).

Reductive pentose phosphate cycle (Calvin cycle) (module M00165, partly present):
1. CO2 + D-Ribulose 1,5-bisphosphate <=> 3-Phospho-D-glycerate. Reaction R00024. No gene is listed for this step.
2. 3-Phospho-D-glycerate <=> 3-Phospho-D-glyceroyl phosphate. ATP + 3-Phospho-D-glycerate <=> ADP + 3-Phospho-D-glyceroyl phosphate (R01512, EC 2.7.2.3). Catalysed by phosphoglycerate kinase: pgk (CAV_0678).
3. 3-Phospho-D-glyceroyl phosphate <=> D-Glyceraldehyde 3-phosphate. D-Glyceraldehyde 3-phosphate + Orthophosphate + NAD+ <=> 3-Phospho-D-glyceroyl phosphate + NADH + H+ (R01061, EC 1.2.1.12). Catalysed by glyceraldehyde 3-phosphate dehydrogenase (phosphorylating): gapA (CAV_0679).
4. D-Glyceraldehyde 3-phosphate <=> Glycerone phosphate (R01015, EC 5.3.1.1). Catalysed by triosephosphate isomerase (TIM): tpiA (CAV_0677).
5. D-Glyceraldehyde 3-phosphate + Glycerone phosphate <=> D-Fructose 1,6-bisphosphate. D-Fructose 1,6-bisphosphate <=> Glycerone phosphate + D-Glyceraldehyde 3-phosphate (R01068, EC 4.1.2.13). Catalysed by fructose-bisphosphate aldolase, class II: fbaA (CAV_0765).
6. D-Fructose 1,6-bisphosphate <=> D-Fructose 6-phosphate. D-Fructose 1,6-bisphosphate + H2O <=> D-Fructose 6-phosphate + Orthophosphate (R00762, EC 3.1.3.11). Catalysed by fructose-1,6-bisphosphatase I: fbp (CAV_0491).
7. D-Fructose 6-phosphate + D-Glyceraldehyde 3-phosphate <=> D-Erythrose 4-phosphate + D-Xylulose 5-phosphate. Reaction R01067 (tkt), as in step 1 of module M00007.
8. D-Erythrose 4-phosphate + Glycerone phosphate <=> Sedoheptulose 1,7-bisphosphate. Sedoheptulose 1,7-bisphosphate <=> Glycerone phosphate + D-Erythrose 4-phosphate (R01829, EC 4.1.2.13). Catalysed by fructose-bisphosphate aldolase, class II: fbaA.
9. From the product of step 7: D-Erythrose 4-phosphate + D-Fructose 6-phosphate <=> Sedoheptulose 7-phosphate + D-Glyceraldehyde 3-phosphate. Reaction R08575 (tal), as in step 2 of module M00007.
10. From the product of step 8: Sedoheptulose 1,7-bisphosphate <=> Sedoheptulose 7-phosphate. Reaction R01845. No gene is listed for this step.
11. Sedoheptulose 7-phosphate + D-Glyceraldehyde 3-phosphate <=> D-Ribose 5-phosphate + D-Xylulose 5-phosphate. Reaction R01641 (tkt), as in step 3 of module M00007.
12. D-Ribose 5-phosphate <=> D-Ribulose 5-phosphate. Reaction R01056 (rpiB), as in step 5 of module M00007.
13. From the product of step 11: D-Xylulose 5-phosphate <=> D-Ribulose 5-phosphate. Reaction R01529 (CAV_0308, rpe), as in step 4 of module M00007.
14. D-Ribulose 5-phosphate <=> D-Ribulose 1,5-bisphosphate. Reaction R01523. No gene is listed for this step.

Reductive citrate cycle (Arnon-Buchanan cycle) (module M00173, partly present):
1. Acetyl-CoA <=> Pyruvate. 2 Reduced ferredoxin + Acetyl-CoA + CO2 + 2 H+ <=> 2 Oxidized ferredoxin + Pyruvate + CoA (R01196, EC 1.2.7.1, 1.2.7.11). Catalysed by 2-oxoglutarate/2-oxoacid ferredoxin oxidoreductase subunit alpha: oorA (CAV_1133); 2-oxoglutarate/2-oxoacid ferredoxin oxidoreductase subunit beta: oorB (CAV_1132); pyruvate-ferredoxin/flavodoxin oxidoreductase: por (CAV_1619). Alternatively: Pyruvate + CoA + Oxidized flavodoxin <=> Acetyl-CoA + CO2 + Reduced flavodoxin (R10866, EC 1.2.8.1). Catalysed by pyruvate-ferredoxin/flavodoxin oxidoreductase: por.
2. Pyruvate <=> Phosphoenolpyruvate. Reaction R00199 or R00206. No gene is listed for this step.
3. Phosphoenolpyruvate <=> Oxaloacetate. Reaction R00345. No gene is listed for this step.
- Alternative to steps 2-3: Pyruvate <=> Oxaloacetate. ATP + Pyruvate + HCO3- <=> ADP + Orthophosphate + Oxaloacetate (R00344, EC 6.4.1.1). Catalysed by pyruvate carboxylase subunit A: pycA (CAV_1013); pyruvate carboxylase subunit B: pycB (CAV_0791).
4. Oxaloacetate <=> (S)-Malate. (S)-Malate + NAD+ <=> Oxaloacetate + NADH + H+ (R00342, EC 1.1.1.37). Catalysed by malate dehydrogenase: mdh (CAV_1135).
5. (S)-Malate <=> Fumarate. (S)-Malate <=> Fumarate + H2O (R01082, EC 4.2.1.2). Catalysed by fumarate hydratase, class II: fumC (CAV_0269).
6. Fumarate <=> Succinate. Quinone + Succinate <=> Hydroquinone + Fumarate (R02164, EC 1.3.5.1). Catalysed by succinate dehydrogenase flavoprotein subunit: frdA (CAV_0913); succinate dehydrogenase iron-sulfur subunit: frdB (CAV_0912); succinate dehydrogenase subunit C: frdC (CAV_0914).
7. Succinate <=> Succinyl-CoA. Reaction R00405. No gene is listed for this step.
8. Succinyl-CoA <=> 2-Oxoglutarate. 2 Reduced ferredoxin + Succinyl-CoA + CO2 + 2 H+ <=> 2 Oxidized ferredoxin + 2-Oxoglutarate + CoA (R01197, EC 1.2.7.11, 1.2.7.3). Catalysed by 2-oxoglutarate/2-oxoacid ferredoxin oxidoreductase subunit alpha: oorA; 2-oxoglutarate/2-oxoacid ferredoxin oxidoreductase subunit beta: oorB; 2-oxoglutarate ferredoxin oxidoreductase subunit delta: oorD (CAV_1134); 2-oxoglutarate ferredoxin oxidoreductase subunit gamma: oorC (CAV_1131).
9. 2-Oxoglutarate <=> Isocitrate. Isocitrate + NADP+ <=> 2-Oxoglutarate + CO2 + NADPH + H+ (R00267, EC 1.1.1.42). Catalysed by isocitrate dehydrogenase: icd (CAV_1136).
10. Isocitrate <=> cis-Aconitate. Isocitrate <=> cis-Aconitate + H2O (R01900, EC 4.2.1.3). Catalysed by aconitate hydratase 2 / 2-methylisocitrate dehydratase: acnB (CAV_0484).
11. cis-Aconitate <=> Citrate. Citrate <=> cis-Aconitate + H2O (R01325, EC 4.2.1.3). Catalysed by aconitate hydratase 2 / 2-methylisocitrate dehydratase: acnB.
12. Citrate <=> (3S)-Citryl-CoA. Reaction R01322. No gene is listed for this step.
13. (3S)-Citryl-CoA <=> Oxaloacetate + Acetyl-CoA. Reaction R00354. No gene is listed for this step.

Pentose phosphate pathway (Pentose phosphate cycle) (module M00004, partly present):
1. beta-D-Glucose 6-phosphate <=> D-Glucono-1,5-lactone 6-phosphate. Reaction R02736 or R10907. No gene is listed for this step.
2. D-Glucono-1,5-lactone 6-phosphate <=> 6-Phospho-D-gluconate. Reaction R02035. No gene is listed for this step.
3. 6-Phospho-D-gluconate <=> D-Ribulose 5-phosphate. Reaction R01528 or R10221. No gene is listed for this step.
4. D-Ribulose 5-phosphate <=> D-Xylulose 5-phosphate. Reaction R01529 (CAV_0308, rpe), as in step 4 of module M00007.
5. From the product of step 3: D-Ribulose 5-phosphate <=> D-Ribose 5-phosphate. Reaction R01056 (rpiB), as in step 5 of module M00007.
6. D-Ribose 5-phosphate + D-Xylulose 5-phosphate <=> Sedoheptulose 7-phosphate + D-Glyceraldehyde 3-phosphate. Reaction R01641 (tkt), as in step 3 of module M00007.
7. Sedoheptulose 7-phosphate + D-Glyceraldehyde 3-phosphate <=> D-Erythrose 4-phosphate + D-Fructose 6-phosphate. Reaction R08575 (tal), as in step 2 of module M00007.
8. D-Erythrose 4-phosphate + D-Xylulose 5-phosphate <=> D-Fructose 6-phosphate + D-Glyceraldehyde 3-phosphate. Reaction R01067 (tkt), as in step 1 of module M00007.
9. D-Fructose 6-phosphate <=> alpha-D-Glucose 6-phosphate. alpha-D-Glucose 6-phosphate <=> D-Fructose 6-phosphate (R13199, EC 5.3.1.9). Catalysed by glucose-6-phosphate isomerase: pgi (CAV_1523).
10. alpha-D-Glucose 6-phosphate <=> beta-D-Glucose 6-phosphate (R02739, EC 5.3.1.9). Catalysed by glucose-6-phosphate isomerase: pgi.

Methylcitrate cycle (module M00982, partly present):
1. Oxaloacetate + Propanoyl-CoA <=> 2-Methylcitrate. 2-Methylcitrate + CoA <=> Propanoyl-CoA + Oxaloacetate + H2O (R00931, EC 2.3.3.5). Catalysed by 2-methylcitrate synthase: prpC (CAV_0694).
2. 2-Methylcitrate <=> 2-Methyl-trans-aconitate. Reaction R11263. No gene is listed for this step.
3. 2-Methyl-trans-aconitate <=> (Z)-But-2-ene-1,2,3-tricarboxylate. Reaction R11264. No gene is listed for this step.
- Alternative to steps 2-3: 2-Methylcitrate <=> (Z)-But-2-ene-1,2,3-tricarboxylate. 2-Methylcitrate <=> (Z)-But-2-ene-1,2,3-tricarboxylate + H2O (R04424, EC 4.2.1.79). Catalysed by 2-methylcitrate dehydratase: prpD (CAV_0695).
4. (Z)-But-2-ene-1,2,3-tricarboxylate <=> (2S,3R)-3-Hydroxybutane-1,2,3-tricarboxylate. (2S,3R)-3-Hydroxybutane-1,2,3-tricarboxylate <=> (Z)-But-2-ene-1,2,3-tricarboxylate + H2O (R04425, EC 4.2.1.99). Catalysed by aconitate hydratase 2 / 2-methylisocitrate dehydratase: acnB.
5. (2S,3R)-3-Hydroxybutane-1,2,3-tricarboxylate <=> Succinate. (2S,3R)-3-Hydroxybutane-1,2,3-tricarboxylate <=> Pyruvate + Succinate (R00409, EC 4.1.3.30). Catalysed by methylisocitrate lyase: prpB (CAV_0693).
6. Succinate <=> Fumarate. Reaction R02164 (frdA, frdB, frdC), as in step 6 of module M00173.
7. Fumarate <=> (S)-Malate. Reaction R01082 (fumC), as in step 5 of module M00173.
8. (S)-Malate <=> Oxaloacetate. Reaction R00342 (mdh), as in step 4 of module M00173. Alternatively: (S)-Malate + Quinone <=> Oxaloacetate + Hydroquinone (R00361, EC 1.1.5.4). Catalysed by malate dehydrogenase (quinone): mqo (CAV_0418).

Further reactions:
- Acetyl-CoA <=> Malonyl-CoA. ATP + Acetyl-CoA + HCO3- <=> ADP + Orthophosphate + Malonyl-CoA (R00742, EC 6.4.1.2). Catalysed by acetyl-CoA carboxylase, biotin carboxylase subunit: accC (CAV_1202); acetyl-CoA carboxylase carboxyl transferase subunit alpha: accA (CAV_1284); acetyl-CoA carboxylase carboxyl transferase subunit beta: accD (CAV_0138); acetyl-CoA carboxylase biotin carboxyl carrier protein: accB (CAV_1203).
- 2-Hydroxymuconate <=> gamma-Oxalocrotonate (R03966, EC 5.3.2.6). Catalysed by 4-oxalocrotonate tautomerase: CAV_0079, CAV_1073.
- 2-Hydroxy-5-methyl-cis,cis-muconate <=> 2-Oxo-5-methyl-cis-muconate (R05389, EC 5.3.2.6). Catalysed by 4-oxalocrotonate tautomerase: CAV_0079, CAV_1073.
- Oxaloacetate + Acetyl-CoA <=> Citrate. Citrate + CoA <=> Acetyl-CoA + H2O + Oxaloacetate (R00351, EC 2.3.3.1, 2.3.3.5). Catalysed by citrate synthase: gltA (CAV_1559); 2-methylcitrate synthase: prpC.
- Isocitrate <=> Oxalosuccinate. Isocitrate + NADP+ <=> Oxalosuccinate + NADPH + H+ (R01899, EC 1.1.1.42). Catalysed by isocitrate dehydrogenase: icd.
- Oxalosuccinate <=> 2-Oxoglutarate. Oxalosuccinate <=> 2-Oxoglutarate + CO2 (R00268, EC 1.1.1.42). Catalysed by isocitrate dehydrogenase: icd.
- 2-Oxoglutarate <=> L-Glutamate. L-Glutamate + NADP+ + H2O <=> 2-Oxoglutarate + Ammonia + NADPH + H+ (R00248, EC 1.4.1.13). Catalysed by glutamate synthase (NADPH) large chain: gltB (CAV_1704); glutamate synthase (NADPH) small chain: gltD (CAV_1721).
- Glycine <=> L-Serine. 5,10-Methylenetetrahydrofolate + Glycine + H2O <=> Tetrahydrofolate + L-Serine (R00945, EC 2.1.2.1). Catalysed by glycine hydroxymethyltransferase: glyA (CAV_0426).
- 2-Phospho-D-glycerate <=> Phosphoenolpyruvate. 2-Phospho-D-glycerate <=> Phosphoenolpyruvate + H2O (R00658, EC 4.2.1.11). Catalysed by enolase 1/2/3: eno (CAV_1631).
- 10-Formyltetrahydrofolate <=> 5,10-Methenyltetrahydrofolate. 5,10-Methenyltetrahydrofolate + H2O <=> 10-Formyltetrahydrofolate + H+ (R01655, EC 3.5.4.9). Catalysed by methylenetetrahydrofolate dehydrogenase (NADP+) / methenyltetrahydrofolate cyclohydrolase: folD (CAV_0875).
- 5,10-Methenyltetrahydrofolate <=> 5,10-Methylenetetrahydrofolate. 5,10-Methylenetetrahydrofolate + NADP+ <=> 5,10-Methenyltetrahydrofolate + NADPH (R01220, EC 1.5.1.5). Catalysed by methylenetetrahydrofolate dehydrogenase (NADP+) / methenyltetrahydrofolate cyclohydrolase: folD.
- 5,10-Methylenetetrahydrofolate <=> 5-Methyltetrahydrofolate. 5-Methyltetrahydrofolate + NAD+ <=> 5,10-Methylenetetrahydrofolate + NADH + H+ (R07168, EC 1.5.1.54). Catalysed by methylenetetrahydrofolate reductase (NADH): metF (CAV_1084).
- (2R)-3-Sulfolactate <=> 3-Sulfopyruvate. (2R)-3-Sulfolactate + NAD+ <=> 3-Sulfopyruvate + NADH + H+ (R07136, EC 1.1.1.37). Catalysed by malate dehydrogenase: mdh.
- L-Aspartate <=> 4-Phospho-L-aspartate. ATP + L-Aspartate <=> ADP + 4-Phospho-L-aspartate (R00480, EC 2.7.2.4). Catalysed by aspartate kinase: lysC (CAV_0722).
- 4-Phospho-L-aspartate <=> L-Aspartate 4-semialdehyde. L-Aspartate 4-semialdehyde + Orthophosphate + NADP+ <=> 4-Phospho-L-aspartate + NADPH + H+ (R02291, EC 1.2.1.11). Catalysed by aspartate-semialdehyde dehydrogenase: asd (CAV_0402).
- Oxaloacetate <=> Phosphoenolpyruvate. ATP + Oxaloacetate <=> ADP + Phosphoenolpyruvate + CO2 (R00341, EC 4.1.1.49). Catalysed by phosphoenolpyruvate carboxykinase (ATP): pckA (CAV_0792).
- Sulfate <=> Adenylyl sulfate. ATP + Sulfate <=> Diphosphate + Adenylyl sulfate (R00529, EC 2.7.7.4). Catalysed by sulfate adenylyltransferase subunit 1: cysN (CAV_1484); sulfate adenylyltransferase subunit 2: cysD (CAV_1485); sulfate adenylyltransferase: sat (CAV_0238).
- Adenylyl sulfate <=> 3'-Phosphoadenylyl sulfate. ATP + Adenylyl sulfate <=> ADP + 3'-Phosphoadenylyl sulfate (R00509, EC 2.7.1.25). Catalysed by adenylylsulfate kinase: cysC (CAV_1482).
- Glycolate <=> Glyoxylate. Glycolate + Oxygen <=> Glyoxylate + Hydrogen peroxide (R00475, EC 1.1.3.15). Catalysed by glycolate dehydrogenase FAD-linked subunit: CAV_0660; glycolate dehydrogenase iron-sulfur subunit: CAV_0441.
- Glycolate <=> Glyoxylate. Glycolate + Acceptor <=> Glyoxylate + Reduced acceptor (R00476, EC 1.1.99.14). Catalysed by glycolate dehydrogenase FAD-linked subunit: CAV_0660; glycolate dehydrogenase iron-sulfur subunit: CAV_0441.
- Pyruvate <=> Phosphoenolpyruvate. ATP + Pyruvate <=> ADP + Phosphoenolpyruvate (R00200, EC 2.7.1.40). Catalysed by pyruvate kinase: pykF (CAV_0417).
- L-Glutamate <=> L-Glutamine. 2 L-Glutamate + NADP+ <=> L-Glutamine + 2-Oxoglutarate + NADPH + H+ (R00114, EC 1.4.1.13). Catalysed by glutamate synthase (NADPH) large chain: gltB; glutamate synthase (NADPH) small chain: gltD.
- L-Glutamate <=> L-Glutamyl-tRNA(Glu). tRNA(Glu) + L-Glutamate + ATP <=> L-Glutamyl-tRNA(Glu) + Diphosphate + AMP (R05578, EC 6.1.1.17). Catalysed by glutamyl-tRNA synthetase: gltX1 (CAV_0495), gltX2 (CAV_1199).
- L-Glutamyl-tRNA(Glu) <=> (S)-4-Amino-5-oxopentanoate. L-Glutamyl-tRNA(Glu) + NADPH + H+ <=> (S)-4-Amino-5-oxopentanoate + tRNA(Glu) + NADP+ (R04109, EC 1.2.1.70). Catalysed by glutamyl-tRNA reductase: hemA (CAV_1155).
- (S)-4-Amino-5-oxopentanoate <=> 5-Aminolevulinate. 5-Aminolevulinate <=> (S)-4-Amino-5-oxopentanoate (R02272, EC 5.4.3.8). Catalysed by glutamate-1-semialdehyde 2,1-aminomutase: hemL (CAV_0873).
- 5-Aminolevulinate <=> Porphobilinogen. 2 5-Aminolevulinate <=> Porphobilinogen + 2 H2O (R00036, EC 4.2.1.24). Catalysed by porphobilinogen synthase: hemB (CAV_0445).
- Porphobilinogen <=> Hydroxymethylbilane. 4 Porphobilinogen + H2O <=> Hydroxymethylbilane + 4 Ammonia (R00084, EC 2.5.1.61). Catalysed by hydroxymethylbilane synthase: hemC (CAV_1152).
- Hydroxymethylbilane <=> Uroporphyrinogen III. Hydroxymethylbilane <=> Uroporphyrinogen III + H2O (R03165, EC 4.2.1.75). Catalysed by uroporphyrinogen-III synthase: hemD (CAV_0463).
- 3-Phospho-D-glycerate <=> 3-Phosphonooxypyruvate. 3-Phospho-D-glycerate + NAD+ <=> 3-Phosphonooxypyruvate + NADH + H+ (R01513, EC 1.1.1.95). Catalysed by D-3-phosphoglycerate dehydrogenase / 2-oxoglutarate reductase: serA (CAV_0801).
- D-Ribose 5-phosphate <=> 5-Phospho-alpha-D-ribose 1-diphosphate. ATP + D-Ribose 5-phosphate <=> AMP + 5-Phospho-alpha-D-ribose 1-diphosphate (R01049, EC 2.7.6.1). Catalysed by ribose-phosphate pyrophosphokinase: prs (CAV_1275).
- D-Lysine <=> 6-Amino-2-oxohexanoate. D-Lysine + 2-Oxo acid <=> 6-Amino-2-oxohexanoate + D-Amino acid (R02851, EC 2.6.1.21). Catalysed by D-alanine transaminase: CAV_0656.
- L-Serine <=> O-Acetyl-L-serine. L-Serine + Acetyl-CoA <=> O-Acetyl-L-serine + CoA (R00586, EC 2.3.1.30). Catalysed by serine O-acetyltransferase: cysE (CAV_1053).
- Hydrogen sulfide + O-Acetyl-L-serine <=> Acetate + L-Cysteine. O-Acetyl-L-serine + Hydrogen sulfide <=> L-Cysteine + Acetate (R00897, EC 2.5.1.47). Catalysed by cysteine synthase: cysK (CAV_0372).
- L-Serine <=> 5,10-Methylenetetrahydromethanopterin. L-Serine + 5,6,7,8-Tetrahydromethanopterin <=> 5,10-Methylenetetrahydromethanopterin + Glycine + H2O (R09099, EC 2.1.2.1). Catalysed by glycine hydroxymethyltransferase: glyA.
- 2-Phospho-D-glycerate <=> 3-Phospho-D-glycerate (R01518, EC 5.4.2.12). Catalysed by 2,3-bisphosphoglycerate-independent phosphoglycerate mutase: pgm (CAV_0387).
- alpha-D-Glucose 6-phosphate <=> beta-D-Fructose 6-phosphate (R02740, EC 5.3.1.9). Catalysed by glucose-6-phosphate isomerase: pgi.
- 4-Hydroxybenzoate <=> Phenol. 4-Hydroxybenzoate <=> Phenol + CO2 (R01238, EC 4.1.1.61). Catalysed by flavin prenyltransferase: ubiX (CAV_1048).
- L-Aspartate 4-semialdehyde <=> (2S,4S)-4-Hydroxy-2,3,4,5-tetrahydrodipicolinate. L-Aspartate 4-semialdehyde + Pyruvate <=> (2S,4S)-4-Hydroxy-2,3,4,5-tetrahydrodipicolinate + H2O (R10147, EC 4.3.3.7). Catalysed by 4-hydroxy-tetrahydrodipicolinate synthase: dapA (CAV_0648).
- Ammonia <=> L-Glutamine. ATP + L-Glutamate + Ammonia <=> ADP + Orthophosphate + L-Glutamine (R00253, EC 6.3.1.2). Catalysed by glutamine synthetase: glnA (CAV_0513).
- 3'-Phosphoadenylyl sulfate <=> Adenylyl sulfate. 3'-Phosphoadenylyl sulfate + H2O <=> Adenylyl sulfate + Orthophosphate (R00508, EC 3.1.3.7). Catalysed by 3'(2'), 5'-bisphosphate nucleotidase: cysQ1 (CAV_1481), cysQ2 (CAV_1558).
- D-Glucose 1-phosphate <=> UDP-glucose. UTP + D-Glucose 1-phosphate <=> Diphosphate + UDP-glucose (R00289, EC 2.7.7.9). Catalysed by UTP--glucose-1-phosphate uridylyltransferase: galU (CAV_1522).
- UDP-glucose <=> UDP-glucuronate. UDP-glucose + H2O + 2 NAD+ <=> UDP-glucuronate + 2 NADH + 2 H+ (R00286, EC 1.1.1.22). Catalysed by UDPglucose 6-dehydrogenase: CAV_0284, ugd (CAV_0292), CAV_0296.
- O-Phospho-L-serine <=> L-Serine. O-Phospho-L-serine + H2O <=> L-Serine + Orthophosphate (R00582, EC 3.1.3.3). Catalysed by phosphoserine phosphatase: serB (CAV_0117).
- Ethanol <=> Acetaldehyde. Ethanol + NADP+ <=> Acetaldehyde + NADPH + H+ (R00746, EC 1.1.1.2). Catalysed by alcohol dehydrogenase (NADP+): CAV_0030, CAV_1640.
- D-Fructose 1-phosphate <=> Glycerone phosphate. D-Fructose 1-phosphate <=> Glycerone phosphate + D-Glyceraldehyde (R02568, EC 4.1.2.13). Catalysed by fructose-bisphosphate aldolase, class II: fbaA.
- D-Glucose 1-phosphate <=> alpha-D-Glucose 6-phosphate (R00959, EC 5.4.2.2). Catalysed by phosphomannomutase / phosphoglucomutase: CAV_0354.
- L-Homoserine <=> O-Phospho-L-homoserine. ATP + L-Homoserine <=> ADP + O-Phospho-L-homoserine (R01771, EC 2.7.1.39). Catalysed by homoserine kinase: thrB (CAV_0132).
- O-Phospho-L-homoserine <=> L-Threonine. O-Phospho-L-homoserine + H2O <=> L-Threonine + Orthophosphate (R01466, EC 4.2.3.1). Catalysed by threonine synthase: thrC (CAV_0616).
- L-Homoserine <=> L-Aspartate 4-semialdehyde. L-Homoserine + NAD+ <=> L-Aspartate 4-semialdehyde + NADH + H+ (R01773, EC 1.1.1.3). Catalysed by homoserine dehydrogenase: hom (CAV_1552).
- L-Homoserine <=> L-Aspartate 4-semialdehyde. L-Homoserine + NADP+ <=> L-Aspartate 4-semialdehyde + NADPH + H+ (R01775, EC 1.1.1.3). Catalysed by homoserine dehydrogenase: hom.
- L-Homoserine <=> O-Succinyl-L-homoserine. Succinyl-CoA + L-Homoserine <=> CoA + O-Succinyl-L-homoserine (R01777, EC 2.3.1.46). Catalysed by homoserine O-succinyltransferase/O-acetyltransferase: metA (CAV_1716).
- Trimethylamine N-oxide <=> Trimethylamine. Trimethylamine + 2 Ferricytochrome c + H2O <=> Trimethylamine N-oxide + 2 Ferrocytochrome c + 2 H+ (R02560, EC 1.7.2.3). Catalysed by trimethylamine-N-oxide reductase (cytochrome c): CAV_1359.
- N-Succinyl-LL-2,6-diaminoheptanedioate <=> LL-2,6-Diaminoheptanedioate. N-Succinyl-LL-2,6-diaminoheptanedioate + H2O <=> Succinate + LL-2,6-Diaminoheptanedioate (R02734, EC 3.5.1.18). Catalysed by succinyl-diaminopimelate desuccinylase: dapE (CAV_1314).
- LL-2,6-Diaminoheptanedioate <=> meso-2,6-Diaminoheptanedioate (R02735, EC 5.1.1.7). Catalysed by diaminopimelate epimerase: dapF (CAV_1734).
- meso-2,6-Diaminoheptanedioate <=> L-Lysine. meso-2,6-Diaminoheptanedioate <=> L-Lysine + CO2 (R00451, EC 4.1.1.20). Catalysed by diaminopimelate decarboxylase: lysA (CAV_0125).
- 2-Carboxy-2,5-dihydro-5-oxofuran-2-acetate <=> 2-Oxo-2,3-dihydrofuran-5-acetate. 2-Carboxy-2,5-dihydro-5-oxofuran-2-acetate <=> 2-Oxo-2,3-dihydrofuran-5-acetate + CO2 (R03470, EC 4.1.1.44). Catalysed by 4-carboxymuconolactone decarboxylase: CAV_0126.
- D-Allose 6-phosphate <=> D-Allulose 6-phosphate (R09030, EC 5.3.1.6). Catalysed by ribose 5-phosphate isomerase B: rpiB.
- O-Phospho-L-serine <=> 3-Phosphonooxypyruvate. O-Phospho-L-serine + 2-Oxoglutarate <=> 3-Phosphonooxypyruvate + L-Glutamate (R04173, EC 2.6.1.52). Catalysed by phosphoserine aminotransferase: serC (CAV_0185).
- 2,3,4,5-Tetrahydrodipicolinate <=> (2S,4S)-4-Hydroxy-2,3,4,5-tetrahydrodipicolinate. 2,3,4,5-Tetrahydrodipicolinate + NAD+ + H2O <=> (2S,4S)-4-Hydroxy-2,3,4,5-tetrahydrodipicolinate + NADH + H+ (R04198, EC 1.17.1.8). Catalysed by 4-hydroxy-tetrahydrodipicolinate reductase: dapB (CAV_1565).
- 2,3,4,5-Tetrahydrodipicolinate <=> (2S,4S)-4-Hydroxy-2,3,4,5-tetrahydrodipicolinate. 2,3,4,5-Tetrahydrodipicolinate + NADP+ + H2O <=> (2S,4S)-4-Hydroxy-2,3,4,5-tetrahydrodipicolinate + NADPH + H+ (R04199, EC 1.17.1.8). Catalysed by 4-hydroxy-tetrahydrodipicolinate reductase: dapB.
- 2,3,4,5-Tetrahydrodipicolinate <=> N-Succinyl-2-L-amino-6-oxoheptanedioate. Succinyl-CoA + 2,3,4,5-Tetrahydrodipicolinate + H2O <=> CoA + N-Succinyl-2-L-amino-6-oxoheptanedioate (R04365, EC 2.3.1.117). Catalysed by 2,3,4,5-tetrahydropyridine-2,6-dicarboxylate N-succinyltransferase: dapD (CAV_0234).
- N-Succinyl-LL-2,6-diaminoheptanedioate <=> N-Succinyl-2-L-amino-6-oxoheptanedioate. N-Succinyl-LL-2,6-diaminoheptanedioate + 2-Oxoglutarate <=> N-Succinyl-2-L-amino-6-oxoheptanedioate + L-Glutamate (R04475, EC 2.6.1.17). Catalysed by acetylornithine/N-succinyldiaminopimelate aminotransferase: argD (CAV_1646).
- Phenylacetonitrile <=> Phenylacetic acid. Phenylacetonitrile + 2 H2O <=> Phenylacetic acid + Ammonia (R07855, EC 3.5.5.1). Catalysed by nitrilase: CAV_0361.
- Benzonitrile <=> Benzoate. Benzonitrile + 2 H2O <=> Benzoate + Ammonia (R05591, EC 3.5.5.1). Catalysed by nitrilase: CAV_0361.

Modules complete in this genome:
- Pentose phosphate pathway, non-oxidative phase, fructose-6P => ribose-5P (M00007)
- Dissimilatory nitrate reduction, nitrate => ammonia (M00530)
- Phosphate acetyltransferase-acetate kinase pathway, acetyl-CoA => acetate (M00579)
